Glutathione metabolism in Saccharomyces cerevisiae S288C
Subsystem of The Consensus Genome-Scale Metabolic Model of Yeast (hongzhonglu/digital_cell_course), a genome-scale metabolic model of Saccharomyces cerevisiae S288C. It holds 11 reactions and 19 genes.

- H+ + hydrogen peroxide + TRX1 -> 2 H2O + TRX1 disulphide in the peroxisome. hydrogen peroxide reductase (thioredoxin) (EC 1.11.1.15), encoded by (TRX2 and AHP1) or (TRX1 and AHP1). PMID 14640681. MetaNetX ID curated (PR #220) | model.S(608,437) curated (PR #222)
- NADPH + TRX1 disulphide -> NADP(+) + TRX1 in the cytoplasm. thioredoxin reductase (NADPH) (EC 1.8.1.9), encoded by (TRR1 and TRX2) or (TRR1 and TRX1) or TRR1. alternative MetaNetX ID MNXR137353 (PR #220) | model.S(601,796) curated (PR #222)
- H2O + R-S-Cysteinylglycine <-> L-glycine + S-Substituted L-cysteine in the cytoplasm. Cys-Gly metallodipeptidase DUG1 (EC 3.4.13.-) (Deficient in utilization of glutathione protein 1) (GSH degradosomal complex subunit DUG1), encoded by DUG1. added after new annotation (PR #142)
- ATP + L-gamma-glutamyl-L-cysteine + L-glycine -> ADP + glutathione + H+ + phosphate in the cytoplasm. glutathione synthetase (EC 6.3.2.3), encoded by GSH2.
- glutathione + L-alanine -> L-cysteinylglycine + L-gamma-glutamyl-L-alanine in the cytoplasm. g-glutamyltransferase (EC 2.3.2.2, 3.4.19.13), encoded by ECM38.
- H2O + L-cysteinylglycine <-> L-cysteine + L-glycine in the cytoplasm. L-cysteinylglycine dipeptidase (EC 3.4.13.-), encoded by DUG1. added after new annotation (PR #142)
- 2 glutathione + hydrogen peroxide -> glutathione disulfide + 2 H2O in the cytoplasm. glutathione peridoxase (EC 1.11.1.15, 1.11.1.9), encoded by URE2 or GPX2 or GRX1 or GRX2 or HYR1 or GPX1. rxnDirection curated (PR #227)
- glutathione disulfide + H+ + NADPH -> 2 glutathione + NADP(+) in the cytoplasm. glutathione oxidoreductase (EC 1.8.1.7), encoded by (GRX1 and GLR1) or (GRX3 and GLR1) or (GRX2 and GLR1) or (GRX4 and GLR1).
- S-adenosylmethioninamine + cadaverine -> 5'-S-methyl-5'-thioadenosine + H+ + aminopropylcadaverine in the cytoplasm. S-adenosylmethioninamine:cadaverine 3-aminopropyltransferase (EC 2.5.1.16), encoded by SPE3 or SPE4. New rxns from databases curation (PR #304)
- glutathione disulfide + H+ + NADPH -> 2 glutathione + NADP(+) in the mitochondrion. glutathione oxidoreductase (EC 1.8.1.7), encoded by GRX5 and GLR1. PMID 14672937.
- 2 glutathione + hydrogen peroxide -> glutathione disulfide + 2 H2O in the mitochondrion. glutathione peroxidase, mitochondria, encoded by GRX5. PMID 12138088. rxnDirection curated (PR #227)

Genes: ECM38, GRX1, GLR1, GRX3, GRX2, GRX4, GRX5, URE2, GPX2, HYR1, GPX1, GSH2, TRX2, AHP1, TRX1, TRR1, DUG1, SPE3, SPE4